Valine, leucine and isoleucine degradation - Ralstonia pickettii 12J
KEGG pathway rpi00280
Organism: Ralstonia pickettii 12J (Prokaryotes > Bacteria > Betaproteobacteria > Ralstonia)
Projected from a reference pathway through KEGG orthologs, so not all of it need apply to this organism.
Class: Metabolism > Amino acid metabolism

Leucine degradation, leucine => acetoacetate + acetyl-CoA (module M00036, partly present):
1) L-Leucine <=> 4-Methyl-2-oxopentanoate. L-Leucine + 2-Oxoglutarate <=> 4-Methyl-2-oxopentanoate + L-Glutamate (R01090, EC 2.6.1.42). Catalysed by branched-chain amino acid aminotransferase: Rpic_4107.
2) 4-Methyl-2-oxopentanoate + Enzyme N6-(lipoyl)lysine => [Dihydrolipoyllysine-residue (2-methylpropanoyl)transferase] S-(3-methylbutanoyl)dihydrolipoyllysine. Reaction R07601 then R07602. No gene is listed for this step.
3) [Dihydrolipoyllysine-residue (2-methylpropanoyl)transferase] S-(3-methylbutanoyl)dihydrolipoyllysine => 3-Methylbutanoyl-CoA + Enzyme N6-(dihydrolipoyl)lysine. Reaction R04097. No gene is listed for this step.
4) Enzyme N6-(dihydrolipoyl)lysine => Enzyme N6-(lipoyl)lysine. Enzyme N6-(dihydrolipoyl)lysine + NAD+ <=> Enzyme N6-(lipoyl)lysine + NADH + H+ (R07618, EC 1.8.1.4). Catalysed by dihydrolipoyl dehydrogenase: Rpic_1099, Rpic_1944.
5) From the product of step 3: 3-Methylbutanoyl-CoA => 3-Methylcrotonyl-CoA. 3-Methylbutanoyl-CoA + FAD <=> 3-Methylcrotonyl-CoA + FADH2 (R04095, EC 1.3.8.4, 1.3.8.7). Catalysed by acyl-CoA dehydrogenase: Rpic_0104, Rpic_2177, Rpic_2632; isovaleryl-CoA dehydrogenase: Rpic_0129.
6) 3-Methylcrotonyl-CoA => 3-Methylglutaconyl-CoA. ATP + 3-Methylcrotonyl-CoA + HCO3- <=> ADP + Orthophosphate + 3-Methylglutaconyl-CoA (R04138, EC 6.4.1.4). Catalysed by 3-methylcrotonyl-CoA carboxylase alpha subunit: Rpic_0116; 3-methylcrotonyl-CoA carboxylase beta subunit: Rpic_0120.
7) 3-Methylglutaconyl-CoA <=> (S)-3-Hydroxy-3-methylglutaryl-CoA. (S)-3-Hydroxy-3-methylglutaryl-CoA <=> 3-Methylglutaconyl-CoA + H2O (R02085, EC 4.2.1.18). Catalysed by methylglutaconyl-CoA hydratase: Rpic_0118.
8) (S)-3-Hydroxy-3-methylglutaryl-CoA => Acetoacetate. (S)-3-Hydroxy-3-methylglutaryl-CoA <=> Acetyl-CoA + Acetoacetate (R01360, EC 4.1.3.4). Catalysed by hydroxymethylglutaryl-CoA lyase: Rpic_0114, Rpic_1378, Rpic_2061.

Further reactions:
(S)-2-Methylbutanoyl-CoA => 2-Methylbut-2-enoyl-CoA. (S)-2-Methylbutanoyl-CoA + Acceptor <=> 2-Methylbut-2-enoyl-CoA + Reduced acceptor (R03172, EC 1.3.8.1, 1.3.8.7). Catalysed by butyryl-CoA dehydrogenase: Rpic_0124; acyl-CoA dehydrogenase: Rpic_0104, Rpic_2177, Rpic_2632.
2-Methylbut-2-enoyl-CoA => (2S,3S)-3-Hydroxy-2-methylbutanoyl-CoA. (2S,3S)-3-Hydroxy-2-methylbutanoyl-CoA <=> 2-Methylbut-2-enoyl-CoA + H2O (R04204, EC 4.2.1.17). Catalysed by enoyl-CoA hydratase: Rpic_3114; 3-hydroxyacyl-CoA dehydrogenase / enoyl-CoA hydratase / 3-hydroxybutyryl-CoA epimerase: Rpic_4929.
(2S,3S)-3-Hydroxy-2-methylbutanoyl-CoA <=> 2-Methylacetoacetyl-CoA. (2S,3S)-3-Hydroxy-2-methylbutanoyl-CoA + NAD+ <=> 2-Methylacetoacetyl-CoA + NADH + H+ (R04203, EC 1.1.1.35). Catalysed by 3-hydroxyacyl-CoA dehydrogenase / enoyl-CoA hydratase / 3-hydroxybutyryl-CoA epimerase: Rpic_4929.
2-Methylacetoacetyl-CoA => Propanoyl-CoA + Acetyl-CoA. Propanoyl-CoA + Acetyl-CoA <=> CoA + 2-Methylacetoacetyl-CoA (R00927, EC 2.3.1.16). Catalysed by acetyl-CoA acyltransferase: Rpic_0350, Rpic_1445, Rpic_2629.
Acetyl-CoA <=> Acetoacetyl-CoA. 2 Acetyl-CoA <=> CoA + Acetoacetyl-CoA (R00238, EC 2.3.1.16, 2.3.1.9). Catalysed by acetyl-CoA C-acetyltransferase: Rpic_1445, Rpic_0126, Rpic_0414, Rpic_1910, Rpic_1915, Rpic_4928; acetyl-CoA acyltransferase: Rpic_0350, Rpic_1445, Rpic_2629.
2-Methylpropanoyl-CoA => 2-Methylprop-2-enoyl-CoA. 2-Methylpropanoyl-CoA + Acceptor <=> 2-Methylprop-2-enoyl-CoA + Reduced acceptor (R02661, EC 1.3.8.1, 1.3.8.7). Catalysed by butyryl-CoA dehydrogenase: Rpic_0124; acyl-CoA dehydrogenase: Rpic_0104, Rpic_2177, Rpic_2632.
2-Methylprop-2-enoyl-CoA => (S)-3-Hydroxyisobutyryl-CoA. 2-Methylprop-2-enoyl-CoA + H2O <=> (S)-3-Hydroxyisobutyryl-CoA (R04224, EC 4.2.1.17). Catalysed by enoyl-CoA hydratase: Rpic_3114; 3-hydroxyacyl-CoA dehydrogenase / enoyl-CoA hydratase / 3-hydroxybutyryl-CoA epimerase: Rpic_4929.
(S)-3-Hydroxyisobutyrate <=> (S)-Methylmalonate semialdehyde. (S)-3-Hydroxyisobutyrate + NAD+ <=> (S)-Methylmalonate semialdehyde + NADH + H+ (R05066, EC 1.1.1.31). Catalysed by 3-hydroxyisobutyrate dehydrogenase: Rpic_3976.
(S)-Methylmalonate semialdehyde => Methylmalonate. (S)-Methylmalonate semialdehyde + NAD+ + H2O <=> Methylmalonate + NADH + H+ (R03869, EC 1.2.1.3). Catalysed by aldehyde dehydrogenase (NAD+): Rpic_1338, Rpic_2566.
3-Methylcrotonyl-CoA <=> 3-Hydroxyisovaleryl-CoA. 3-Hydroxyisovaleryl-CoA <=> 3-Methylcrotonyl-CoA + H2O (R04137, EC 4.2.1.17). Catalysed by enoyl-CoA hydratase: Rpic_3114; 3-hydroxyacyl-CoA dehydrogenase / enoyl-CoA hydratase / 3-hydroxybutyryl-CoA epimerase: Rpic_4929.
Acetoacetate <=> Acetoacetyl-CoA. Succinyl-CoA + Acetoacetate <=> Succinate + Acetoacetyl-CoA (R00410, EC 2.8.3.5). Catalysed by 3-oxoacid CoA-transferase subunit A: Rpic_1983; 3-oxoacid CoA-transferase subunit B: Rpic_1982.
Acetoacetate => Acetoacetyl-CoA. ATP + Acetoacetate + CoA <=> AMP + Diphosphate + Acetoacetyl-CoA (R01357, EC 6.2.1.16). Catalysed by acetoacetyl-CoA synthetase: Rpic_0655.
L-Valine <=> 3-Methyl-2-oxobutanoic acid. L-Valine + 2-Oxoglutarate <=> 3-Methyl-2-oxobutanoic acid + L-Glutamate (R01214, EC 2.6.1.42). Catalysed by branched-chain amino acid aminotransferase: Rpic_4107.
2-Methyl-3-oxopropanoate => Propanoyl-CoA. 2-Methyl-3-oxopropanoate + CoA + NAD+ <=> Propanoyl-CoA + CO2 + NADH + H+ (R00922, EC 1.2.1.27). Catalysed by malonate-semialdehyde dehydrogenase (acetylating) / methylmalonate-semialdehyde dehydrogenase: Rpic_3975, Rpic_4274.
L-Isoleucine <=> (S)-3-Methyl-2-oxopentanoic acid. L-Isoleucine + 2-Oxoglutarate <=> (S)-3-Methyl-2-oxopentanoic acid + L-Glutamate (R02199, EC 2.6.1.42). Catalysed by branched-chain amino acid aminotransferase: Rpic_4107.
L-3-Aminoisobutanoate <=> (S)-Methylmalonate semialdehyde. L-Alanine + (S)-Methylmalonate semialdehyde <=> Pyruvate + L-3-Aminoisobutanoate (R04187, EC 2.6.1.18). Catalysed by beta-alanine--pyruvate transaminase: Rpic_4273.
